Porphyrin and chlorophyll metabolism in an organism or community that the file does not name
Subsystem of 2014_05_09_dde_model (marichards/methanococcus), a genome-scale metabolic model of an organism or community that the file does not name. It holds 40 reactions and 30 genes.
The model file names no subsystems; reactions are grouped by the subsystem or pathway that their identifiers have in BiGG, VMH, KEGG or MetaCyc, so a group may be only a fragment of its pathway.

1. precorrin-6Y:NADP+ oxidoreductase, EC 1.3.1.54
   NADP + Precorrin_6B ⇌ H + Precorrin_6A + NADPH  (cytosol)
   Genes: mmp0599

2. S-Adenosyl-L-methionine:uroporphyrin-III C-methyltransferase, EC 4.99.1.4
   2 H + Siroheme ⇌ Sirohydrochlorin + Fe2  (cytosol)
   Genes: mmp0089

3. Protoporphyrin ferro-lyase, EC 4.99.1.1
   Fe2 + Protoporphyrin → 2 H + Heme  (cytosol)

4. Fe(II):oxygen oxidoreductase, EC 1.16.3.1
   4 H + 4 Fe2 + O2 → 2 H2O + 4 fe3  (cytosol)

5. sirohydrochlorin cobalt-lyase, EC 4.99.1.3
   2 H + Sirohydrochlorin + Co2 ⇌ Cobalt-precorrin_2  (cytosol)
   Genes: mmp0164

6. S-Adenosyl-L-methionine:uroporphyrin-III C-methyltransferase, EC 1.3.1.76
   NAD + Precorrin_2 ⇌ H + NADH + Sirohydrochlorin  (cytosol)
   Genes: mmp00966 or mmp0089

7. Nicotinate-nucleotide:dimethylbenzimidazole, EC 2.4.2.21
   Dimethylbenzimidazole + Nicotinate_ribonucleotide ⇌ H + Niacin + alpha-Ribazole_5'-phosphate  (cytosol)
   Genes: mmp0338

8. alpha-ribazole 5-phosphate phosphatase, EC 3.1.3.73
   H2O + alpha-Ribazole_5'-phosphate → H + Phosphate + alpha-Ribazole  (cytosol)

9. Adenosylcobalamin 5'-phosphate synthase, EC 2.7.8.26
   Adenosylcobinamide-GDP + alpha-Ribazole → GMP + Calomide  (cytosol)
   Genes: mmp0938

10. 5-Aminolevulinate hydro-lyase(adding 5-aminolevulinate and, EC 4.2.1.24
   2 5-Aminolevulinate → H + 2 H2O + Porphobilinogen  (cytosol)
   Genes: mmp1258

11. Porphobilinogen ammonia-lyase (polymerizing), EC 2.5.1.61, 4.3.1.8
   H2O + 4 Porphobilinogen → 4 NH3 + Hydroxymethylbilane  (cytosol)
   Genes: mmp0872

12. Hydroxymethylbilane hydro-lyase(cyclizing), EC 4.2.1.75
   Hydroxymethylbilane ⇌ H2O + UroporphyrinogenIII  (cytosol)
   Genes: mmp0394

13. S-Adenosyl-L-methionine:uroporphyrin-III C-methyltransferase, EC 2.1.1.107
   2 S-Adenosyl-L-methionine + UroporphyrinogenIII ⇌ 2 H + 2 S-Adenosyl-homocysteine + Precorrin_2  (cytosol)
   Genes: mmp0966

14. S-Adenosyl-L-methionine:precorrin-4 C20-methyltransferase, EC 2.1.1.130
   H + Precorrin_2 + S-Adenosyl-L-methionine ⇌ S-Adenosyl-homocysteine + Precorrin_3A  (cytosol)
   Genes: mmp0319

15. rxn07589, EC 2.1.1.196
   S-Adenosyl-L-methionine + Cobalt-precorrin_7 ⇌ CO2 + S-Adenosyl-homocysteine + Cobalt-precorrin_8  (cytosol)
   Genes: mmp1221

16. precorrin-8X methylmutase, EC 5.4.1.2, 5.4.99.60
   Cobalt-precorrin_8 ⇌ Cobyrinate  (cytosol)
   Genes: mmp0330

17. rxn06979, EC 6.3.5.11
   2 H2O + 2 ATP + 2 L-Glutamine + Cobyrinate ⇌ 2 H + 2 Phosphate + 2 ADP + 2 L-Glutamate + CobIIyrinate_diamide  (cytosol)
   Genes: mmp001478 or mmp001477 or mmp0028

18. L-Glutamate:tRNA(Glu) ligase (AMP-forming), EC 6.1.1.17, 6.1.1.24
   H + ATP + L-Glutamate + tRNA-Glu → PPi + AMP + L-Glutamyl-tRNA-Glu  (cytosol)
   Genes: mmp1011

19. L-glutamate-semialdehyde: NADP+, EC 1.2.1.70
   H + NADPH + L-Glutamyl-tRNA-Glu ⇌ NADP + L-Glutamate1-semialdehyde + tRNA-Glu  (cytosol)
   Genes: mmp0088

20. (S)-4-Amino-5-oxopentanoate 4,5-aminomutase, EC 5.4.3.8
   5-Aminolevulinate ⇌ L-Glutamate1-semialdehyde  (cytosol)
   Genes: mmp0224

21. adenosylcobyric acid synthase (glutamine-hydrolysing), EC 6.3.5.10
   4 H + 4 Phosphate + 4 ADP + 4 L-Glutamate + Adenosylcobyric_acid → 4 H2O + 4 ATP + 4 L-Glutamine + Adenosyl_cobyrinate_diamide  (cytosol)
   Genes: mmp1215

22. ATP:cob(I)yrinic acid-a,c-diamide Cobeta-adenosyltransferase, EC 2.5.1.17
   Triphosphate + Adenosyl_cobyrinate_diamide → ATP + CobIyrinate_diamide  (cytosol)

23. cob(II)yrinic acid-a,c-diamide:FMN oxidoreductase, EC 1.16.8.1
   2 H + FMN + 2 CobIyrinate_diamide → 2 CobIIyrinate_diamide + FMNH2  (cytosol)
   Genes: mmp0115

24. rxn07587, EC 2.1.1.195
   Cobalt-precorrin_5B + S-Adenosyl-L-methionine ⇌ H + S-Adenosyl-homocysteine + Cobalt-precorrin_6  (cytosol)
   Genes: mmp1203

25. precorrin-6A reductase, EC 1.3.1.54
   H + NADPH + Cobalt-precorrin_6 ⇌ NADP + Cobalt-precorrin_6B  (cytosol)
   Genes: mmp0599

26. rxn07588, EC 2.1.1.-, 2.1.1.132
   S-Adenosyl-L-methionine + Cobalt-precorrin_6B ⇌ H + S-Adenosyl-homocysteine + Cobalt-precorrin_7  (cytosol)
   Genes: mmp1227

27. S-Adenosyl-L-methionine:1-precorrin-6Y C5,15-methyltransferase, EC 2.1.1.132
   Precorrin_6B + 2 S-Adenosyl-L-methionine ⇌ 2 H + CO2 + 2 S-Adenosyl-homocysteine + Precorrin_8  (cytosol)
   Genes: mmp1227 or mmp1221

28. Precorrin 8X 11,12-methylmutase, EC 5.4.1.2, 5.4.99.61
   H + Precorrin_8 ⇌ Hydrogenobyrinate  (cytosol)
   Genes: mmp0330

29. S-adenosyl-L-methionine:precorrin-4 C11 methyltransferase, EC 2.1.1.133
   S-Adenosyl-L-methionine + Precorrin_4 ⇌ H + S-Adenosyl-homocysteine + Precorrin_5  (cytosol)
   Genes: mmp1662

30. cobalt-precorrin-4 methyltransferase, EC 2.1.1.133
   S-Adenosyl-L-methionine + Cobalt-precorrin_4 ⇌ Cobalt-precorrin_5 + S-Adenosyl-homocysteine  (cytosol)
   Genes: mmp1662

31. rxn07586, EC 3.7.1.12
   H2O + Cobalt-precorrin_5 ⇌ H + Cobalt-precorrin_5B + Acetaldehyde  (cytosol)
   Genes: mmp1591

32. S-Adenosyl-L-methionine:precorrin-3B C17-methyltransferase, EC 2.1.1.131
   S-Adenosyl-L-methionine + Precorrin_3B ⇌ 2 H + S-Adenosyl-homocysteine + Precorrin_4  (cytosol)
   Genes: mmp0953

33. precorrin-3B C17-methyltransferase, EC 2.1.1.131
   S-Adenosyl-L-methionine + Cobalt-precorrin_3 ⇌ H + S-Adenosyl-homocysteine + Cobalt-precorrin_4  (cytosol)
   Genes: mmp0953

34. Uroporphyrinogen-III carboxy-lyase, EC 4.1.1.37
   4 H + UroporphyrinogenIII → 4 CO2 + CoproporphyrinogenIII  (cytosol)
   Genes: mmp830 and mmp1150

35. Coproporphyrinogen:oxygen oxidoreductase(decarboxylating), EC 1.3.3.3
   2 H + O2 + CoproporphyrinogenIII → 2 CO2 + 2 H2O + ProtoporphyrinogenIX  (cytosol)

36. Protoporphyrinogen-IX:oxygen oxidoreductase, EC 1.3.3.4
   3 O2 + 2 ProtoporphyrinogenIX → 6 H2O + 2 Protoporphyrin  (cytosol)
   Genes: mmp0768

37. ATP:cobinamide Cobeta-adenosyltransferase, EC 2.5.1.17
   ATP + Cobinamide → Triphosphate + Adenosyl_cobinamide  (cytosol)

38. Adenosyl cobinamide kinase, EC 2.7.1.156
   ATP + Adenosyl_cobinamide → H + ADP + Adenosyl_cobinamide_phosphate  (cytosol)

39. Adenosyl cobinamide phosphate guanyltransferase, EC 2.7.7.62
   H + GTP + Adenosyl_cobinamide_phosphate → PPi + Adenosylcobinamide-GDP  (cytosol)

40. adenosylcobyric acid:(R)-1-aminopropan-2-ol ligase (ADP-forming), EC 6.3.1.10
   H + Phosphate + ADP + Adenosyl_cobinamide → ATP + Adenosylcobyric_acid + 1-Aminopropan-2-ol  (cytosol)
   Genes: mmp0951